AGORA2 Streptococcus agalactiae CCUG 37738: Urea cycle
Organism: Streptococcus agalactiae CCUG 37738
5 reactions and 5 genes.

1. L-Glutamate 5-Semialdehyde Dehydratase (Spontaneous) (G5SADs)
   L-Glutamate 5-semialdehyde => 1-Pyrroline-5-carboxylate + H2O + H+  (cytosol)

2. Glycine Amidinotransferase, Cytosolic (GLYAMDTRc), EC 2.1.4.1
   L-arginine + Glycine <=> guanidinoacetic acid + Ornithine  (cytosol)
   Genes: fsa [WP_000873297.1] or SAG0061_RS113400 or SAG0061_RS120035

3. ornithine carbamoyltransferase (OCBT), EC 2.1.3.3
   Carbamoyl phosphate + Ornithine <=> L-citrulline + H+ + phosphate  (cytosol)
   Genes: 1154812.3.2129_21.peg or 1154812.3.530_21.peg

4. Ornithine Decarboxylase (ORNDC), EC 4.1.1.17
   H+ + Ornithine => CO2 + Putrescine  (cytosol)

5. Spermidine Synthase (SPMS), EC 2.5.1.16
   S-Adenosylmethioninamine + Putrescine => 5-Methylthioadenosine + H+ + Spermidine  (cytosol)